One subsystem of AGORA2 Cutibacterium acnes HL053PA2, a genome-scale metabolic model of Cutibacterium acnes HL053PA2, version 2.01: 21 reactions and 26 genes.

- Aminoacetaldehyde + Water + Nicotinamide adenine dinucleotide <=> Glycine + 2 proton + Nicotinamide adenine dinucleotide - reduced in the cytosol. aldehyde dehydrogenase (aminoacetaldehyde, nad[c]) (EC 1.2.1.3), encoded by WP_002516030.1. MetaNetX MNXR27865.
- (R)-Acetoin <=> (S)-Acetoin in the cytosol. (R)-Acetoin racemase, encoded by HMPREF9565_RS03965 or WP_002516775.1.
- Carbon dioxide + Nicotinamide adenine dinucleotide - reduced + Succinyl-CoA => 2-Oxoglutarate + Coenzyme A + Nicotinamide adenine dinucleotide in the cytosol. 2-Oxogluterate synthase (EC 1.2.4.2, 1.8.1.4, 2.3.1.61), encoded by HMPREF9565_RS04250 or HMPREF9565_RS04250. MetaNetX MNXR595.
- D-Glyceraldehyde + proton + Nicotinamide adenine dinucleotide - reduced <=> Glycerol + Nicotinamide adenine dinucleotide in the cytosol. alcohol dehydrogenase (glycerol) (EC 1.1.1.1), encoded by HMPREF9565_RS03360 or HMPREF9565_RS07915 or HMPREF9565_RS08885 or WP_002515577.1 or WP_002520084.1 or HMPREF9565_RS05430. MetaNetX MNXR68334.
- glycerone + Phosphoenolpyruvate => Dihydroxyacetone phosphate + Pyruvate in the cytosol. Dihydroxyacetone phosphotransferase (EC 2.7.1.121), encoded by HMPREF9565_RS11035 or HMPREF9565_RS11035 or HMPREF9565_RS11030 or HMPREF9565_RS11025. MetaNetX MNXR1539.
- D-lactate + Nicotinamide adenine dinucleotide <=> proton + Nicotinamide adenine dinucleotide - reduced + Pyruvate in the cytosol. D-Lactate Dehydrogenase (EC 1.1.1.28), encoded by HMPREF9565_RS05440 or HMPREF9565_RS05440. Rhea 16372; KEGG R00704; MetaNetX MNXR101037.
- Coenzyme A + Pyruvate => Acetyl-CoA + Formate in the cytosol. pyruvate formate lyase (EC 2.3.1.54), no gene assigned. MetaNetX MNXR4175.
- Acetaldehyde + Coenzyme A + Nicotinamide adenine dinucleotide <=> Acetyl-CoA + proton + Nicotinamide adenine dinucleotide - reduced in the cytosol. acetaldehyde dehydrogenase (acetylating) (EC 1.2.1.10), no gene assigned. MetaNetX MNXR353.
- Acetyl-CoA + Carboxybiotin-carboxyl-carrier protein => Holocarboxylase (biotin covalent bound to Lys residue of apoC) + Malonyl-CoA in the cytosol. Acetyl-CoA:carbon-dioxide ligase (ADP-forming) (EC 6.4.1.2), encoded by HMPREF9565_RS09560 and HMPREF9565_RS09560. MetaNetX MNXR48676.
- Acetyl-CoA + Carbon dioxide + Reduced ferredoxin <=> Coenzyme A + Oxidized ferredoxin + proton + Pyruvate in the cytosol. Pyruvate-flavodoxin oxidoreductase (EC 1.2.7.-) (EC 1.2.7.1), encoded by HMPREF9565_RS07210. MetaNetX MNXR84837.
- Water + Pyruvate + Ubiquinone-8 => Acetate + Carbon dioxide + Ubiquinol-8 in the cytosol. pyruvate oxidase (EC 1.2.2.2), encoded by HMPREF9565_RS10470. MetaNetX MNXR55841.
- Acetate + ATP <=> Acetyl phosphate + ADP in the cytosol. acetate kinase (EC 2.7.2.1), no gene assigned. MetaNetX MNXR390.
- Acetyl-CoA + hydrogenphosphate <=> Acetyl phosphate + Coenzyme A in the cytosol. phosphotransacetylase (EC 2.3.1.8), no gene assigned. MetaNetX MNXR4502.
- Acetate + Diphosphate => Acetyl phosphate + hydrogenphosphate in the cytosol. Pyrophosphate:acetate phosphotransferase, encoded by HMPREF9565_RS01045 or WP_002515151.1. MetaNetX MNXR8294.
- proton + O2 + hydrogenphosphate + Pyruvate => Acetyl phosphate + Carbon dioxide + Hydrogen peroxide in the cytosol. pyruvate oxidase (EC 1.2.3.3), encoded by WP_032501274.1. MetaNetX MNXR4372.
- 2 Ferricytochrome c + D-lactate => 2 Ferrocytochrome C + 2 proton + Pyruvate in the cytosol. D-Lactate dehydrogenase irreversible (EC 1.1.2.4, 1.1.2.5), encoded by HMPREF9565_RS05440. MetaNetX MNXR68632.
- L-lactate => Acetaldehyde + Formate in the cytosol. S lactate acetaldehyde lyase formate forming, encoded by HMPREF9565_RS08930 or HMPREF9565_RS04045.
- D-lactate + Ubiquinone-8 => Pyruvate + Ubiquinol-8 in the cytosol. D-lactate dehydrogenase (EC 1.1.2.4), encoded by HMPREF9565_RS05440. MetaNetX MNXR69308.
- 2 Ferricytochrome c + L-lactate => 2 Ferrocytochrome C + 2 proton + Pyruvate in the cytosol. L-Lactate dehydrogenase, irreversible, encoded by WP_002515491.1 or HMPREF9565_RS02450 or HMPREF9565_RS11055 or HMPREF9565_RS07975.
- L-lactate + Ubiquinone-8 => Pyruvate + Ubiquinol-8 in the cytosol. L-Lactate dehydrogenase (ubiquinone) (EC 1.1.2.3), encoded by WP_002515491.1 or HMPREF9565_RS02450 or HMPREF9565_RS07975 or HMPREF9565_RS11055. MetaNetX MNXR55668.
- L-lactate + Menaquinone 8 => Menaquinol 8 + Pyruvate in the cytosol. L-Lactate dehydrogenase (menaquinone) (EC 1.1.2.3), encoded by WP_002515491.1 or HMPREF9565_RS11055 or HMPREF9565_RS07975 or HMPREF9565_RS02450. MetaNetX MNXR69304.

Subsystem: Pyruvate metabolism